Cell Wall/Membrane/Envelope Metabolism in an organism or community that the file does not name
Subsystem of SRR9220400.asm1 (Gibbons-Lab/2021_microbiome_course_data), a genome-scale metabolic model of an organism or community that the file does not name. It holds 3 reactions and 3 genes.
The model file names no subsystems; reactions are grouped by the subsystem or pathway that their identifiers have in BiGG, VMH, KEGG or MetaCyc, so a group may be only a fragment of its pathway.

1. Myo-inositol 1-phosphatase
   H2O + 1D-myo-Inositol 1-phosphate -> Myo-Inositol + Phosphate  (cytosol)
   Genes: k141_0_85

2. UDP-N-acetylglucosamine diphosphorylase
   N-Acetyl-D-glucosamine 1-phosphate + UTP + H+ -> Diphosphate + UDP-N-acetyl-D-glucosamine  (cytosol)
   Genes: k141_39_65

3. UDP-N-acetylglucosamine 1-carboxyvinyltransferase
   Phosphoenolpyruvate + UDP-N-acetyl-D-glucosamine -> Phosphate + UDP-N-acetyl-3-O-(1-carboxyvinyl)-D-glucosamine  (cytosol)
   Genes: k141_177_172